Lysine degradation in Fusobacterium nucleatum subsp. nucleatum
Subsystem of 76856.6 (emmamglass/PATHGENN), a genome-scale metabolic model of Fusobacterium nucleatum subsp. nucleatum. It holds 6 reactions and 9 genes.
The model file names no subsystems; reactions are grouped by the subsystem or pathway that their identifiers have in BiGG, VMH, KEGG or MetaCyc, so a group may be only a fragment of its pathway.
Identifiers like fnu:FN1857 are KEGG genes, often of other species, which seem to stand in for this genome's matching genes.

1. Butanoyl-CoA:acetoacetate CoA-transferase (rxn00994_c), EC 2.8.3.9
   Acetoacetate + Butyryl-CoA <=> Acetoacetyl-CoA + Butyrate  (cytosol)
   Genes: fnu:FN1857 or fmo:C4N19_04930 or fnu:FN1856 or arf:AR1Y2_0564

2. L-Lysine 2,3-aminomutase (rxn00321_c), EC 5.4.3.2
   L-Lysine <=> L-beta-Lysine  (cytosol)
   Genes: fnu:FN1866

3. (3S)-3,6-Diaminohexanoate 5,6-aminomutase (rxn02344_c), EC 5.4.3.3
   L-beta-Lysine <=> (3S,5S)-3,5-Diaminocaproate  (cytosol)
   Genes: fnu:FN1862 or fnu:FN1863

4. L-erythro-3,5-diaminohexanoate:NAD+ oxidoreductase (deaminating) (rxn02403_c), EC 1.4.1.11
   (3S,5S)-3,5-Diaminocaproate + H2O + NAD <=> (S)-5-Amino-3-oxohexanoate + NADH + NH3 + H+  (cytosol)
   Genes: fnu:FN1867

5. D-2,6-Diaminohexanoic acid 5,6-aminomutase (rxn02045_c), EC 5.4.3.4
   D-Lysine <=> 2,5-Diaminohexanoate  (cytosol)
   Genes: fnu:FN1862 or fnu:FN1863

6. L-3-Aminobutyryl-CoA ammonia-lyase (rxn02170_c), EC 4.3.1.14
   L-3-Aminobutyryl-CoA => NH3 + Crotonyl-CoA  (cytosol)
   Genes: fnu:FN1869